Reactions with no subsystem in Massilia sp. WF1 (part 2 of 2)
Subsystem of 1406431.0 (lanl/friendlyNets), a genome-scale metabolic model of Massilia sp. WF1. It holds 337 reactions and 269 genes.

reaction | equation | compartment | EC | gene rule | PMID
anteisoheptadecanoyl-phosphatidate cytidylyltransferase | CTP + 1,2-dianteisoheptadecanoyl-sn-glycerol 3-phosphate → PPi + H+ + CDP-1,2-dianteisoheptadecanoylglycerol | cytosol | 2.7.7.41 | WP_052233767.1 | -
6-methyl-trans-oct-2-enoyl-ACP:NAD+ oxidoreductase (A-specific) | 6-methyl-trans-oct-2-enoyl-ACP + NADH + H+ → 6-methyl-octanoyl-ACP + NAD | cytosol | 1.3.1.0 | WP_047825515.1 | -
12-methyl-trans-tetra-dec-2-enoyl-ACP:NAD+ oxidoreductase (A-specific) | 12-methyl-trans-tetra-dec-2-enoyl-ACP + NADH + H+ → 12-methyl-tetra-decanoyl-ACP + NAD | cytosol | 1.3.1.0 | WP_047825515.1 | -
13-methyl-3-oxo-tetra-decanoyl-ACP:NADP+ oxidoreductase | 13-methyl-3-oxo-tetra-decanoyl-ACP + NADPH + H+ ⇌ 13-methyl-3-hydroxy-tetra-decanoyl-ACP + NADP | cytosol | 1.1.1.0 | WP_047824794.1 | -
ATP:L-selenomethione S-adenosyltransferase | Selenomethionine + H2O + ATP → Se-Adenosylselenomethionine + Phosphate + PPi + H+ | cytosol | 2.5.1.6 | WP_052234183.1 | -
8-methyl-3-oxo-nonanoyl-ACP:NADP+ oxidoreductase | 8-methyl-3-oxo-nonanoyl-ACP + NADPH + H+ ⇌ 8-methyl-3-hydroxy-nonanoyl-ACP + NADP | cytosol | 1.1.1.0 | WP_047824794.1 | -
NAD kinase (dTTP) | TTP + NAD → dTDP + NADP + H+ | cytosol | 2.7.1.23 | WP_047825792.1 | -
palmitoyl-lipoteichoic acid synthesis (n=24), linked, N-acetylglucosamine substituted | Palmitoyllipoteichoic acid (n=24), linked, unsubstituted + 24 UDP-N-acetylglucosamine ⇌ Palmitoyllipoteichoic acid (n=24), linked, N-acetyl-D-glucosamine + 24 UDP | cytosol | 2.7.8.- | WP_047825874.1 or WP_047821715.1 | -
methionyl aminopeptidase | gly-pro-L + H2O → L-Proline + Glycine | cytosol | - | WP_047825366.1 or WP_047825366.1 or WP_047821939.1 or WP_229411054.1 or WP_047826037.1 or WP_047822820.1 or WP_047824451.1 or WP_197416427.1 or WP_047823120.1 | -
proline oxidase | L-Proline + Ubiquinone-8 → H+ + 1-Pyrroline-5-carboxylate + Ubiquinol-8 | cytosol | 1.5.1.2 | WP_052234364.1 | -
FACOAL150(anteiso) | fa4 + ATP + CoA → fa4coa + PPi + AMP | cytosol | 6.2.1.3 | WP_047826693.1 or WP_052234263.1 or WP_047825142.1 or WP_047826692.1 or WP_047821895.1 | -
N-Acetyl-D-glucosamine(anhydrous)N-Acetylmuramyl-tetrapeptide beta -1,4-N-acetylglucosaminidase | N-Acetyl-D-glucosamine(anhydrous)N-Acetylmuramyl-tetrapeptide + H2O ⇌ N-Acetyl-D-glucosamine + 1,6-anhydrous-N-Acetylmuramyl-tetrapeptide | cytosol | - | WP_047825645.1 or WP_229411097.1 | -
anhydrous-N-Acetylmuramyl-tetrapeptide amidase | H2O + 1,6-anhydrous-N-Acetylmuramyl-tetrapeptide ⇌ L-alanine-D-glutamate-meso-2,6-diaminoheptanedioate-D-alanine + 1,6-anhydrous-N-Acetylmuramate | cytosol | - | WP_047821791.1 or WP_052234072.1 or WP_052234072.1 | -
UDP-N-acetylmuramate:L-alanyl-gamma-D-glutamyl-meso-diaminopimelate-D-alanine ligase | UDP-MurNAc + L-alanine-D-glutamate-meso-2,6-diaminoheptanedioate-D-alanine + ATP → UDP-N-acetylmuramoyl-L-alanyl-D-gamma-glutamyl-meso-2,6-diaminopimelate-D-alanine + ADP + Phosphate + H+ | cytosol | - | WP_082439765.1 | -
UDP-N-acetylmuramoyl-L-alanyl-D-gamma-glutamyl-meso-2,6-diaminopimelate-D-alanine L,D-carboxypeptidase | H2O + UDP-N-acetylmuramoyl-L-alanyl-D-gamma-glutamyl-meso-2,6-diaminopimelate-D-alanine ⇌ UDP-N-acetylmuramoyl-L-alanyl-D-gamma-glutamyl-meso-2-6-diaminopimelate + D-Alanine | cytosol | - | WP_052233192.1 or WP_047825164.1 | -
murein D,D-carboxypeptidase (murein5p4p) (periplasm) | two linked disacharide pentapeptide and tetrapeptide murein units (uncrosslinked, middle of chain) + H2O ⇌ D-Alanine + two linked disacharide tetrapeptide murein units (uncrosslinked, middle of chain) | cytosol | 3.4.16.4 | WP_082439352.1 or WP_047821146.1 | -
murein D,D-carboxypeptidase (murein5px4p) (periplasm) | H2O + two disacharide linked murein units, pentapeptide crosslinked tetrapeptide (A2pm->D-ala) (middle of chain) ⇌ D-Alanine + two disacharide linked murein units, tetrapeptide corsslinked tetrapeptide (A2pm->D-ala) (middle of chain) | cytosol | 3.4.16.4 | WP_082439352.1 or WP_047821146.1 | -
murein D,D-endopeptidase (murein4px4p) (periplasm) | two disacharide linked murein units, tetrapeptide corsslinked tetrapeptide (A2pm->D-ala) (middle of chain) + H2O ⇌ two linked disacharide tetrapeptide murein units (uncrosslinked, middle of chain) | cytosol | - | WP_047826052.1 or WP_047826843.1 or WP_082439352.1 or WP_047821146.1 | -
N-Acetyl-D-glucosamine(anhydrous)N-Acetylmuramyl-tetrapeptide amidase | H2O + N-Acetyl-D-glucosamine(anhydrous)N-Acetylmuramyl-tetrapeptide ⇌ L-alanine-D-glutamate-meso-2,6-diaminoheptanedioate-D-alanine + N-Acetyl-D-glucosamine(anhydrous)N-Acetylmuramic acid | cytosol | - | WP_047821791.1 or WP_052234072.1 or WP_052234072.1 | -
N-Acetyl-D-glucosamine(anhydrous)N-Acetylmuramyl-tripeptide amidase | N-Acetyl-D-glucosamine(anhydrous)N-Acetylmuramyl-tripeptide + H2O ⇌ L-alanine-D-glutamate-meso-2,6-diaminoheptanedioate + N-Acetyl-D-glucosamine(anhydrous)N-Acetylmuramic acid | cytosol | - | WP_047821791.1 or WP_052234072.1 or WP_052234072.1 | -
anhydrous-N-Acetylmuramyl-tripeptide amidase | 1,6-anhydrous-N-Acetylmuramyl-tripeptide + H2O ⇌ L-alanine-D-glutamate-meso-2,6-diaminoheptanedioate + 1,6-anhydrous-N-Acetylmuramate | cytosol | - | WP_047821791.1 or WP_052234072.1 or WP_052234072.1 | -
1,6-anhydrous-N-Acetylmuramate kinase | 1,6-anhydrous-N-Acetylmuramate + H2O + ATP → MurNAc 6-phosphate + ADP | cytosol | - | WP_052233609.1 | -
lactate oxidation | L-Lactate + Ubiquinone-8 → Pyruvate + Ubiquinol-8 | cytosol | 1.1.2.3 | WP_047825465.1 or WP_047823713.1 or WP_047825742.1 | -
isopentadecanoyl-Diacylglycerol kinase | 1,2-Diisopentadecanoyl-sn-glycerol + ATP ⇌ 1,2-diisopentadecanoyl-sn-glycerol 3-phosphate + ADP | cytosol | 2.7.1.107 | WP_109370456.1 | -
isopentadecanoyl-phosphatidate cytidylyltransferase | CTP + 1,2-diisopentadecanoyl-sn-glycerol 3-phosphate → PPi + H+ + CDP-1,2-diisopentadecanoylglycerol | cytosol | 2.7.7.41 | WP_052233767.1 | -
anteisopentadecanoyl-lipoteichoic acid synthesis (n=24), linked, N-acetylglucosamine substituted | Anteisopentadecanoyllipoteichoic acid (n=24), linked, unsubstituted + 24 UDP-N-acetylglucosamine ⇌ Anteisopentadecanoyllipoteichoic acid (n=24), linked, N-acetyl-D-glucosamine + 24 UDP | cytosol | 2.7.8.- | WP_047825874.1 or WP_047821715.1 | -
8-methyl-trans-dec-2-enoyl-ACP:NAD+ oxidoreductase (A-specific) | 8-methyl-trans-dec-2-enoyl-ACP + NADH + H+ → 8-methyl-decanoyl-ACP + NAD | cytosol | 1.3.1.0 | WP_047825515.1 | -
diacylglycerol kinase (n-C18:1) | 1,2-Diacyl-sn-glycerol dioctadec-11-enoyl + ATP ⇌ 1,2-dioctadec-11-enoyl-sn-glycerol 3-phosphate + ADP | cytosol | 2.7.1.107 | WP_109370456.1 | -
CDP-diacylglycerol synthetase (n-C18:1) | CTP + 1,2-dioctadec-11-enoyl-sn-glycerol 3-phosphate → PPi + H+ + CDP-1,2-dioctadec-11-enoylglycerol | cytosol | 2.7.7.41 | WP_052233767.1 | -
diacylglycerol kinase (n-C16:0) | 1,2-Diacyl-sn-glycerol dihexadecanoyl + ATP → 1,2-dihexadecanoyl-sn-glycerol 3-phosphate + ADP | cytosol | 2.7.1.107 | WP_109370456.1 | -
CDP-diacylglycerol synthetase (n-C16:0) | CTP + 1,2-dihexadecanoyl-sn-glycerol 3-phosphate → PPi + H+ + CDP-1,2-dihexadecanoylglycerol | cytosol | 2.7.7.41 | WP_052233767.1 | -
14-methyl-trans-pentadec-2-enoyl-ACP:NAD+ oxidoreductase (A-specific) | 14-methyl-trans-pentadec-2-enoyl-ACP + NADH + H+ → 14-methyl-pentadecanoyl-ACP + NAD | cytosol | 1.3.1.0 | WP_047825515.1 | -
4-methyl-3-oxo-pentanoyl-ACP:NADP+ oxidoreductase | 4-methyl-3-oxo-pentanoyl-ACP + NADPH + H+ ⇌ 4-methyl-3-hydroxy-pentanoyl-ACP + NADP | cytosol | 1.1.1.0 | WP_047824794.1 | -
13-methyl-trans-tetra-dec-2-enoyl-ACP:NAD+ oxidoreductase (A-specific) | 13-methyl-trans-tetra-dec-2-enoyl-ACP + NADH + H+ → 13-methyl-tetra-decanoyl-ACP + NAD | cytosol | 1.3.1.0 | WP_047825515.1 | -
10-methyl-3-oxo-undecanoyl-ACP:NADP+ oxidoreductase | 10-methyl-3-oxo-undecanoyl-ACP + NADPH + H+ ⇌ 10-methyl-3-hydroxy-undecanoyl-ACP + NADP | cytosol | 1.1.1.0 | WP_047824794.1 | -
5-methyl-3-oxo-hexanoyl-ACP:NADP+ oxidoreductase | 5-methyl-3-oxo-hexanoyl-ACP + NADPH + H+ ⇌ NADP + 5-methyl-3-hydroxy-hexanoyl-ACP | cytosol | 1.1.1.0 | WP_047824794.1 | -
5-methyl-3-hydroxy-hexanoyl-ACP hydro-lyase | 5-methyl-3-hydroxy-hexanoyl-ACP ⇌ 5-methyl-trans-hex-2-enoyl-ACP + H2O | cytosol | 4.2.1.0 | WP_052233773.1 | -
5-methyl-trans-hex-2-enoyl-ACP:NAD+ oxidoreductase (A-specific) | NADH + H+ + 5-methyl-trans-hex-2-enoyl-ACP → 5-methyl-hexanoyl-ACP + NAD | cytosol | 1.3.1.0 | WP_047825515.1 | -
Undecaprenyl-diphospho-N-acetylmuramoyl-(N-acetylglucosamine)- | Undecaprenyl-diphospho-N-acetylmuramoyl-(N-acetylglucosamine)-L-alanyl-D-glutamyl-L-lysyl-D-alanyl-D-alanine + ATP + NH3 → Undecaprenyl-diphospho-N-acetylmuramoyl-(N-acetylglucosamine)-L-alanyl-D-glutaminyl-L-lysyl-D-alanyl-D-alanine + ADP + Phosphate + H+ | cytosol | 6.3.1.2 | WP_047824477.1 | -
10-methyl-trans-undec-2-enoyl-ACP:NAD+ oxidoreductase (A-specific) | 10-methyl-trans-undec-2-enoyl-ACP + NADH + H+ → 10-methyl-undecanoyl-ACP + NAD | cytosol | 1.3.1.0 | WP_047825515.1 | -
6-methyl-trans-hept-2-enoyl-ACP:NAD+ oxidoreductase (A-specific) | 6-methyl-trans-hept-2-enoyl-ACP + NADH + H+ → 6-methyl-heptanoyl-ACP + NAD | cytosol | 1.3.1.0 | WP_047825515.1 | -
guanylate kinase (GMP:dATP) | H+ + dATP + GMP ⇌ GDP + dADP | cytosol | - | WP_047823484.1 | -
RNA transcription | → RNA transcription | cytosol | - | (WP_052234153.1 or WP_052234152.1) and WP_082439807.1 and WP_047826457.1 and (WP_047821833.1 or WP_047825489.1) and WP_036240374.1 and (WP_052234153.1 or WP_052234152.1) and WP_047824242.1 | -
3-hydroxyacyl-[acyl-carrier-protein] dehydratase (n-C12:1) | (R)-3-hydroxy-cis-dodec-5-enoyl-[acyl-carrier protein] ⇌ trans-3-cis-5-dodecenoyl-[acyl-carrier protein] + H2O | cytosol | 4.2.1.61 | WP_052233773.1 | -
threo-3-hydroxy-L-aspartate ammonia-lyase | L-threo-3-Hydroxyaspartate ⇌ NH3 + Oxaloacetate | cytosol | 4.3.1.16 | WP_047822855.1 | -
Ferrocytochrome-c:oxygen oxidoreductase | 4 Cytochrome c2+ + O2 + 4 H+ → 4 Cytochrome c3+ + 2 H2O | cytosol | 1.7.2.1, 1.9.3.1 | WP_047824235.1 or WP_052233522.1 or WP_047825467.1 or WP_047825468.1 or WP_047825367.1 or WP_082439619.1 or WP_052233525.1 or WP_109370417.1 or WP_047824235.1 or WP_052233526.1 or WP_047825469.1 or WP_197416452.1 or WP_047824233.1 | -
7-methyl-3-oxo-octanoyl-ACP:NADP+ oxidoreductase | 7-methyl-3-oxo-octanoyl-ACP + NADPH + H+ ⇌ NADP + 7-methyl-3-hydroxy-octanoyl-ACP | cytosol | 1.1.1.0 | WP_047824794.1 | -
7-methyl-3-hydroxy-octanoyl-ACP hydro-lyase | 7-methyl-3-hydroxy-octanoyl-ACP ⇌ H2O + 7-methyl-trans-oct-2-enoyl-ACP | cytosol | 4.2.1.0 | WP_052233773.1 | -
7-methyl-trans-oct-2-enoyl-ACP:NAD+ oxidoreductase (A-specific) | NADH + 7-methyl-trans-oct-2-enoyl-ACP + H+ → NAD + 7-methyl-octanoyl-ACP | cytosol | 1.3.1.0 | WP_047825515.1 | -
aldehyde dehydrogenase (aminoacetaldehyde, NAD) | Aminoacetaldehyde + H2O + NAD → NADH + Glycine + 2 H+ | cytosol | - | WP_047826818.1 or WP_047822328.1 or WP_047824510.1 or WP_047822381.1 or WP_047824592.1 or WP_047825809.1 or WP_047824927.1 | -
aminopeptidase | Ala-Leu + H2O → L-Alanine + L-Leucine | cytosol | 3.4.13.18 | WP_047825366.1 or WP_047825366.1 or WP_047821939.1 or WP_229411054.1 or WP_047826037.1 or WP_047822820.1 or WP_047824451.1 or WP_197416427.1 or WP_047823120.1 | -
FACOAL170(anteiso) | fa12 + ATP + CoA → fa12coa + PPi + AMP | cytosol | 6.2.1.3 | WP_047826693.1 or WP_052234263.1 or WP_047825142.1 or WP_047826692.1 or WP_047821895.1 | -
Protein biosynthesis | → Protein biosynthesis | cytosol | - | WP_052234154.1 or (WP_047824078.1 and WP_047822196.1 and WP_047821728.1 and WP_036249492.1 and WP_047822316.1 and WP_052234155.1 and WP_047826123.1 and WP_047824517.1 and WP_036240361.1 and WP_047826113.1 and WP_052233762.1 and WP_005665410.1 and WP_047826116.1 and WP_047826396.1 and WP_047826394.1 and WP_047826109.1 and WP_028102305.1 and WP_047826884.1 and WP_005663456.1 and WP_036168414.1 and WP_036228503.1 and WP_047826122.1 and WP_047826129.1 and WP_047827023.1 and WP_052233615.1 and WP_047826126.1 and WP_052233590.1 and WP_052233607.1 and WP_047827045.1 and WP_036172202.1 and WP_047827022.1 and WP_075796440.1 and WP_047823885.1 and (WP_047827103.1 or WP_047823763.1) and WP_047826124.1 and WP_047827024.1 and WP_047826117.1 and WP_047825902.1 and WP_047826111.1 and WP_047825637.1 and WP_047826125.1 and WP_047826798.1 and WP_047826831.1 and WP_047827096.1 and WP_036240339.1 and WP_052233658.1 and WP_047823157.1 and WP_047826119.1 and WP_047825634.1 and WP_052234156.1 and WP_047826114.1 and WP_047821730.1 and WP_047826115.1 and WP_036232978.1 and WP_005663407.1 and WP_047826132.1 and (WP_229411312.1 or WP_047826398.1) and WP_047826294.1 and WP_047826112.1 and WP_047826107.1 and WP_047826108.1 and WP_047822136.1 and WP_047821456.1 and WP_047826832.1 and WP_052234112.1 and WP_047826397.1 and WP_036172227.1 and WP_170976705.1 and WP_047826464.1 and WP_047826120.1 and WP_047824747.1 and WP_047826118.1) or WP_047822319.1 or WP_047826071.1 or WP_052234157.1 | -
14-methyl-3-oxo-pentadecanoyl-ACP:NADP+ oxidoreductase | 14-methyl-3-oxo-pentadecanoyl-ACP + NADPH + H+ ⇌ 14-methyl-3-hydroxy-pentadecanoyl-ACP + NADP | cytosol | 1.1.1.0 | WP_047824794.1 | -
polyphosphate kinase | ATP + Phosphate ⇌ ADP + PPi | cytosol | 2.7.4.1 | WP_047822548.1 | -
dTDP-6-deoxy-L-mannose:NADP+ 4-oxidoreductase | GDP-L-rhamnose + NADP ⇌ GDP-4-oxo-L-rhamnose + NADPH + H+ | cytosol | 1.1.1.133 | WP_047821891.1 or WP_047825879.1 or WP_047827104.1 | -
6-methyl-3-oxo-octanoyl-ACP:NADP+ oxidoreductase | 6-methyl-3-oxo-octanoyl-ACP + NADPH + H+ ⇌ 6-methyl-3-hydroxy-octanoyl-ACP + NADP | cytosol | 1.1.1.0 | WP_047824794.1 | -
12-methyl-3-oxo-tetra-decanoyl-ACP:NADP+ oxidoreductase | 12-methyl-3-oxo-tetra-decanoyl-ACP + NADPH + H+ ⇌ 12-methyl-3-hydroxy-tetra-decanoyl-ACP + NADP | cytosol | 1.1.1.0 | WP_047824794.1 | -
isohexadecanoyl-Diacylglycerol kinase | 1,2-Diisohexadecanoyl-sn-glycerol + ATP → ADP + 1,2-diisohexadecanoyl-sn-glycerol 3-phosphate | cytosol | 2.7.1.107 | WP_109370456.1 | -
isohexadecanoyl-phosphatidate cytidylyltransferase | 1,2-diisohexadecanoyl-sn-glycerol 3-phosphate + CTP → PPi + H+ + CDP-1,2-diisohexadecanoylglycerol | cytosol | 2.7.7.41 | WP_052233767.1 | -
Lysophospholipase L2 (2-acylglycerophosphoglycerol, n-C14:1) | 2-Acyl-sn-glycero-3-phosphoglycerol tetradec-7-enoyl + H2O → H+ + Glycerophosphoglycerol + tetradecenoate | cytosol | 3.1.1.5 | WP_052234061.1 | -
diacylglycerol kinase (n-C18:0) | 1,2-Diacyl-sn-glycerol dioctadecanoyl + ATP → ADP + 1,2-dioctadecanoyl-sn-glycerol 3-phosphate | cytosol | 2.7.1.107 | WP_109370456.1 | -
CDP-diacylglycerol synthetase (n-C18:0) | CTP + 1,2-dioctadecanoyl-sn-glycerol 3-phosphate → CDP-1,2-dioctadecanoylglycerol + PPi + H+ | cytosol | 2.7.7.41 | WP_052233767.1 | -
14-methyl-3-oxo-hexa-decanoyl-ACP:NADP+ oxidoreductase | 14-methyl-3-oxo-hexa-decanoyl-ACP + NADPH + H+ ⇌ NADP + 14-methyl-3-hydroxy-hexa-decanoyl-ACP | cytosol | 1.1.1.0 | WP_047824794.1 | -
14-methyl-3-hydroxy-hexa-decanoyl-ACP hydro-lyase | 14-methyl-3-hydroxy-hexa-decanoyl-ACP ⇌ 14-methyl-trans-hexa-dec-2-enoyl-ACP + H2O | cytosol | 4.2.1.0 | WP_052233773.1 | -
14-methyl-trans-hexa-dec-2-enoyl-ACP:NAD+ oxidoreductase (A-specific) | NADH + H+ + 14-methyl-trans-hexa-dec-2-enoyl-ACP → 14-methyl-hexa-decanoyl-ACP + NAD | cytosol | 1.3.1.0 | WP_047825515.1 | -
NADH:hydrogen-peroxide oxidoreductase | NADH + H2O2 + H+ → 2 H2O + NAD | cytosol | 1.11.1.1 | WP_047824646.1 or WP_047823823.1 | -
11-methyl-3-oxo-dodecanoyl-ACP:NADP+ oxidoreductase | 11-methyl-3-oxo-dodecanoyl-ACP + NADPH + H+ ⇌ NADP + 11-methyl-3-hydroxy-dodecanoyl-ACP | cytosol | 1.1.1.0 | WP_047824794.1 | -
11-methyl-3-hydroxy-dodecanoyl-ACP hydro-lyase | 11-methyl-3-hydroxy-dodecanoyl-ACP ⇌ 11-methyl-trans-dodec-2-enoyl-ACP + H2O | cytosol | 4.2.1.0 | WP_052233773.1 | -
11-methyl-trans-dodec-2-enoyl-ACP:NAD+ oxidoreductase (A-specific) | NADH + H+ + 11-methyl-trans-dodec-2-enoyl-ACP → 11-methyl-dodecanoyl-ACP + NAD | cytosol | 1.3.1.0 | WP_047825515.1 | -
15-methyl-3-oxo-hexa-decanoyl-ACP:NADP+ oxidoreductase | 15-methyl-3-oxo-hexa-decanoyl-ACP + NADPH + H+ ⇌ NADP + 15-methyl-3-hydroxy-hexa-decanoyl-ACP | cytosol | 1.1.1.0 | WP_047824794.1 | -
15-methyl-3-hydroxy-hexa-decanoyl-ACP hydro-lyase | 15-methyl-3-hydroxy-hexa-decanoyl-ACP ⇌ H2O + 15-methyl-trans-hexa-dec-2-enoyl-ACP | cytosol | 4.2.1.0 | WP_052233773.1 | -
15-methyl-trans-hexa-dec-2-enoyl-ACP:NAD+ oxidoreductase (A-specific) | 15-methyl-trans-hexa-dec-2-enoyl-ACP + NADH + H+ → 15-methyl-hexa-decanoyl-ACP + NAD | cytosol | 1.3.1.0 | WP_047825515.1 | -
ATP:D-fructose 6-phosphotransferase | ATP + D-Fructose → ADP + H+ + D-fructose-6-phosphate | cytosol | 2.7.1.1, 2.7.1.4 | WP_047826624.1 or WP_052234486.1 | -
D-mannose-6-phosphate aldose-ketose-isomerase | D-mannose-6-phosphate ⇌ D-fructose-6-phosphate | cytosol | 5.3.1.8 | WP_047823239.1 | -
D-glucose-6-phosphate aldose-ketose-isomerase | D-glucose-6-phosphate ⇌ D-fructose-6-phosphate | cytosol | 5.3.1.9 | WP_047823555.1 | -
1-octadec-7-enoyl-sn-glycerol 3-phosphate O-acyltransferase (n-C18:1) | Octadecenoyl-ACP + H+ + 1-octadec-11-enoyl-sn-glycerol 3-phosphate → ACP + 1,2-dioctadec-11-enoyl-sn-glycerol 3-phosphate | cytosol | 2.3.1.51 | WP_047821602.1 or WP_047821713.1 or WP_109370461.1 | -
isoheptadecanoyl-Diacylglycerol kinase | 1,2-Diisoheptadecanoyl-sn-glycerol + ATP ⇌ 1,2-diisoheptadecanoyl-sn-glycerol 3-phosphate + ADP | cytosol | 2.7.1.107 | WP_109370456.1 | -
isoheptadecanoyl-phosphatidate cytidylyltransferase | CTP + 1,2-diisoheptadecanoyl-sn-glycerol 3-phosphate → PPi + H+ + CDP-1,2-diisoheptadecanoylglycerol | cytosol | 2.7.7.41 | WP_052233767.1 | -
3-hydroxyacyl-[acyl-carrier-protein] dehydratase (n-C18:0) | R-3-Hydroxyoctadecanoyl-acyl-carrierprotein- ⇌ trans-octadec-2-enoyl-[acyl-carrier protein] + H2O | cytosol | 4.2.1.61 | WP_052233773.1 | -
enoyl-[acyl-carrier-protein] reductase (NADH) (n-C18:0) | NADH + H+ + trans-octadec-2-enoyl-[acyl-carrier protein] ⇌ Octadecanoyl-ACP + NAD | cytosol | 1.3.1.9 | WP_047825515.1 | -
3-Oxooctodecanoyl-ACP:malonyl-[acyl-carrier-protein] C-acyltransferase (decarboxylating) | hexadecanoyl-acp + Malonyl-acyl-carrierprotein- → CO2 + ACP + 3-Oxooctodecanoyl-ACP | cytosol | 2.3.1.0 | WP_047826432.1 | -
3-Hydroxyoctodecanoyl-ACP:NADP+ oxidoreductase | 3-Oxooctodecanoyl-ACP + NADPH + H+ ⇌ 3-Hydroxyoctodecanoyl-ACP + NADP | cytosol | 1.1.1.0 | WP_047824794.1 or WP_047826433.1 | -
trans-Octodec-2-enoyl-ACP hydro-lyase | 3-Hydroxyoctodecanoyl-ACP ⇌ trans-Octodec-2-enoyl-ACP + H2O | cytosol | 4.2.1.0 | WP_052233773.1 | -
isopentadecanoyl-lipoteichoic acid synthesis (n=24), linked, N-acetylglucosamine substituted | Isopentadecanoyllipoteichoic acid (n=24), linked, unsubstituted + 24 UDP-N-acetylglucosamine ⇌ Isopentadecanoyllipoteichoic acid (n=24), linked, N-acetyl-D-glucosamine + 24 UDP | cytosol | 2.7.8.- | WP_047825874.1 or WP_047821715.1 | -
nitric oxide, NAD(P)H2:oxygen oxidoreductase | NADH + 2 O2 + 2 NO → 2 Nitrate + NAD + H+ | cytosol | 1.14.12.17 | WP_047824943.1 or WP_047826735.1 | -
anteisopentadecanoyl-Diacylglycerol kinase | 1,2-Dianteisopentadecanoyl-sn-glycerol + ATP ⇌ ADP + 1,2-dianteisopentadecanoyl-sn-glycerol 3-phosphate | cytosol | 2.7.1.107 | WP_109370456.1 | -
anteisopentadecanoyl-phosphatidate cytidylyltransferase | 1,2-dianteisopentadecanoyl-sn-glycerol 3-phosphate + CTP → PPi + H+ + CDP-1,2-dianteisopentadecanoylglycerol | cytosol | 2.7.7.41 | WP_052233767.1 | -
9-methyl-3-oxo-decanoyl-ACP:NADP+ oxidoreductase | 9-methyl-3-oxo-decanoyl-ACP + NADPH + H+ ⇌ 9-methyl-3-hydroxy-decanoyl-ACP + NADP | cytosol | 1.1.1.0 | WP_047824794.1 | -
Lysophospholipase L2 (2-acylglycerophosphoethanolamine, n-C14:1) | H2O + 2-Acyl-sn-glycero-3-phosphoethanolamine tetradec-7-enoyl → H+ + Glycerophosphoethanolamine + tetradecenoate | cytosol | 3.1.1.5 | WP_052234061.1 | -
FACOAL140(ISO) | fa1 + ATP + CoA → fa1coa + PPi + AMP | cytosol | 6.2.1.3 | WP_047826693.1 or WP_052234263.1 or WP_047825142.1 or WP_047826692.1 or WP_047821895.1 | -
murein D,D-endopeptidase (murein3px4p) (periplasm) | two disacharide linked murein units, tripeptide crosslinked tetrapeptide (A2pm->D-ala) (middle of chain) + H2O ⇌ two linked disacharide tetrapeptide and tripeptide murein units (uncrosslinked, middle of chain) | cytosol | - | WP_047826052.1 or WP_047826843.1 | -
malonate carboxy-lyase (biotin-independent/biotin-dependent) | Malonate + H+ → CO2 + Acetate | cytosol | 4.1.1.88, 4.1.1.89 | WP_047826927.1 or WP_047826929.1 or WP_047826926.1 or WP_047826928.1 or WP_047826925.1 | -
nitric oxide, NADPH2:oxygen oxidoreductase | NADPH + 2 O2 + 2 NO → NADP + H+ + 2 Nitrate | cytosol | 1.14.12.17 | WP_047824943.1 or WP_047826735.1 | -
9-methyl-trans-dec-2-enoyl-ACP:NAD+ oxidoreductase (A-specific) | 9-methyl-trans-dec-2-enoyl-ACP + NADH + H+ → 9-methyl-decanoyl-ACP + NAD | cytosol | 1.3.1.0 | WP_047825515.1 | -
PPTT | Isopentenyldiphosphate + pendp → PPi + H+ + all-trans-Hexaprenyl diphosphate | cytosol | 2.5.1.-, 2.5.1.33 | WP_047824519.1 | -
trans-hexaprenyltranstransferase | all-trans-Hexaprenyl diphosphate + Isopentenyldiphosphate → all-trans-Heptaprenyl diphosphate + PPi + H+ | cytosol | 2.5.1.-, 2.5.1.30 | WP_047824519.1 | -
4-methyl-trans-pent-2-enoyl-ACP:NAD+ oxidoreductase (A-specific) | 4-methyl-trans-pent-2-enoyl-ACP + NADH + H+ → 4-methyl-pentanoyl-ACP + NAD | cytosol | 1.3.1.0 | WP_047825515.1 | -
12-methyl-trans-tridec-2-enoyl-ACP:NAD+ oxidoreductase (A-specific) | 12-methyl-trans-tridec-2-enoyl-ACP + NADH + H+ → 12-methyl-tridecanoyl-ACP + NAD | cytosol | 1.3.1.0 | WP_047825515.1 | -
4a-hydroxytetrahydrobiopterin hydro-lyase | 4a-Hydroxytetrahydrobiopterin ⇌ H2O + Dihydrobiopterin | cytosol | 4.2.1.96 | WP_047823062.1 | -
FACOAL170(ISO) | fa11 + ATP + CoA → fa11coa + PPi + AMP | cytosol | 6.2.1.3 | WP_047826693.1 or WP_052234263.1 or WP_047825142.1 or WP_047826692.1 or WP_047821895.1 | -
Lysophospholipase L1 (2-acylglycerophosphoethanolamine, n-C18:0) (periplasm) | H2O + H+ + L-2-Lysophosphatidylethanolamine → Glycerophosphoethanolamine + ocdca | cytosol | 3.1.1.5 | WP_052234061.1 | -
stearoyl-lipoteichoic acid synthesis (n=24), linked, N-acetylglucosamine substituted | Stearoyllipoteichoic acid (n=24), linked, unsubstituted + 24 UDP-N-acetylglucosamine ⇌ Stearoyllipoteichoic acid (n=24), linked, N-acetyl-D-glucosamine + 24 UDP | cytosol | 2.7.8.- | WP_047825874.1 or WP_047821715.1 | -
FACOAL150(ISO) | fa3 + ATP + CoA → fa3coa + PPi + AMP | cytosol | 6.2.1.3 | WP_047826693.1 or WP_052234263.1 or WP_047825142.1 or WP_047826692.1 or WP_047821895.1 | -
3-Hydroxy-2-methylpropanoate:NAD+ oxidoreductase | 3-Hydroxyisobutyrate + NAD ⇌ NADH + H+ + 3-Oxo-2-methylpropanoate | cytosol | 1.1.1.31 | WP_047825631.1 or WP_047826907.1 or WP_047825093.1 | -
Dihydrolipoamide:NAD+ oxidoreductase | NAD + Dihydrolipoamide ⇌ NADH + H+ + Lipoamide | cytosol | 1.8.1.4 | WP_047825251.1 or WP_047824035.1 or WP_047821999.1 | -
isohexadecanoyl-lipoteichoic acid synthesis (n=24), linked, N-acetylglucosamine substituted | Isohexadecanoyllipoteichoic acid (n=24), linked, unsubstituted + 24 UDP-N-acetylglucosamine ⇌ Isohexadecanoyllipoteichoic acid (n=24), linked, N-acetyl-D-glucosamine + 24 UDP | cytosol | 2.7.8.- | WP_047825874.1 or WP_047821715.1 | -
Lysophospholipase L2 (2-acylglycerophosphotidate, n-C14:1) | 2-tetradec-7-enoyl-sn-glycerol 3-phosphate + H2O → 2 H+ + Glycerol-3-phosphate + tetradecenoate | cytosol | 3.1.1.5 | WP_052234061.1 | -
murein D,D-endopeptidase (murein4px4px4p) (periplasm) | three disacharide linked murein units (tetrapeptide crosslinked tetrapeptide (A2pm->D-ala) & tetrapeptide corsslinked tetrapeptide (A2pm->D-ala)) (middle of chain) + H2O ⇌ three disacharide linked murein units (tetrapeptide crosslinked tetrapeptide (A2pm->D-ala), one uncrosslinked tetrapaptide) (middle of chain) | cytosol | - | WP_082439352.1 or WP_047821146.1 | -
3-(indol-3-yl)pyruvate:ferredoxin oxidoreductase (decarboxylating,CoA-indole-acetylating) | Indolepyruvate + Oxidizedferredoxin + CoA ⇌ S-2-(Indol-3-yl)acetyl-CoA + Reducedferredoxin + CO2 | cytosol | 1.2.7.8 | WP_047822504.1 or WP_052234236.1 or WP_052234175.1 | -
murein D,D-endopeptidase (murein5px4p) (periplasm) | two disacharide linked murein units, pentapeptide crosslinked tetrapeptide (A2pm->D-ala) (middle of chain) + H2O ⇌ two linked disacharide pentapeptide and tetrapeptide murein units (uncrosslinked, middle of chain) | cytosol | - | WP_047826052.1 or WP_047826843.1 | -
diacylglycerol kinase (n-C12:0) | 1,2-Diacyl-sn-glycerol didodecanoyl + ATP → ADP + 1,2-didodecanoyl-sn-glycerol 3-phosphate | cytosol | 2.7.1.107 | WP_109370456.1 | -
CDP-diacylglycerol synthetase (n-C12:0) | 1,2-didodecanoyl-sn-glycerol 3-phosphate + CTP → CDP-1,2-didodecanoylglycerol + PPi + H+ | cytosol | 2.7.7.41 | WP_052233767.1 | -
6-methyl-3-oxo-heptanoyl-ACP:NADP+ oxidoreductase | 6-methyl-3-oxo-heptanoyl-ACP + NADPH + H+ ⇌ 6-methyl-3-hydroxy-heptanoyl-ACP + NADP | cytosol | 1.1.1.0 | WP_047824794.1 | -
Gp4G hydrolase | GppppG + H2O ⇌ 2 GDP | cytosol | - | WP_047822075.1 | -
8-methyl-trans-non-2-enoyl-ACP:NAD+ oxidoreductase (A-specific) | 8-methyl-trans-non-2-enoyl-ACP + NADH + H+ → 8-methyl-nonanoyl-ACP + NAD | cytosol | 1.3.1.0 | WP_047825515.1 | -
Undecaprenyl-diphospho-N-acetylmuramoyl-(N-acetylglucosamine)- | ATP + NH3 + Undecaprenyl-diphospho-N-acetylmuramoyl--N-acetylglucosamine-L-ala-D-glu-meso-2-6-diaminopimeloyl-D-ala-D-ala → Undecaprenyl-diphospho-N-acetylmuramoyl-(N-acetylglucosamine)-L-alanyl-D-glutaminyl-meso-2,6-diaminopimeloyl-D-alanyl-D-alanine + ADP + Phosphate + H+ | cytosol | 6.3.1.2 | WP_047824477.1 | -
3-hydroxyacyl-[acyl-carrier-protein] dehydratase (n-C14:1) | (R)-3-hydroxy-cis-myristol-7-eoyl-[acyl-carrier protein] ⇌ trans-3-cis-7-myristoleoyl-[acyl-carrier protein] + H2O | cytosol | 4.2.1.61 | WP_052233773.1 | -
8-methyl-3-oxo-decanoyl-ACP:NADP+ oxidoreductase | 8-methyl-3-oxo-decanoyl-ACP + NADPH + H+ ⇌ 8-methyl-3-hydroxy-decanoyl-ACP + NADP | cytosol | 1.1.1.0 | WP_047824794.1 | -
4-methyl-3-oxo-hexanoyl-ACP:NADP+ oxidoreductase | 4-methyl-3-oxo-hexanoyl-ACP + NADPH + H+ ⇌ NADP + 4-methyl-3-hydroxy-hexanoyl-ACP | cytosol | 1.1.1.0 | WP_047824794.1 | -
4-methyl-3-hydroxy-hexanoyl-ACP hydro-lyase | 4-methyl-3-hydroxy-hexanoyl-ACP ⇌ 4-methyl-trans-hex-2-enoyl-ACP + H2O | cytosol | 4.2.1.0 | WP_052233773.1 | -
4-methyl-trans-hex-2-enoyl-ACP:NAD+ oxidoreductase (A-specific) | NADH + H+ + 4-methyl-trans-hex-2-enoyl-ACP → 4-methyl-hexanoyl-ACP + NAD | cytosol | 1.3.1.0 | WP_047825515.1 | -
myristoyl-lipoteichoic acid synthesis (n=24), linked, N-acetylglucosamine substituted | Myristoyllipoteichoic acid (n=24), linked, unsubstituted + 24 UDP-N-acetylglucosamine ⇌ Myristoyllipoteichoic acid (n=24), linked, N-acetyl-D-glucosamine + 24 UDP | cytosol | 2.7.8.- | WP_047825874.1 or WP_047821715.1 | -
protein-dithiol:NADP+ oxidoreductase | Protein dithiol + NADP ⇌ Protein disulfide + NADPH + H+ | cytosol | 1.8.1.8 | WP_047826106.1 | -
4-amino-2-methyl-5-phosphomethylpyrimidine synthetase | H2O + NAD + AIR ⇌ NADH + 2 Formate + 4 H+ + 4-Amino-5-phosphomethyl-2-methylpyrimidine | cytosol | - | WP_047826919.1 | -
isotetradecanoyl-Diacylglycerol kinase | 1,2-Diisotetradecanoyl-sn-glycerol + ATP ⇌ ADP + 1,2-diisotetradecanoyl-sn-glycerol 3-phosphate | cytosol | 2.7.1.107 | WP_109370456.1 | -
isotetradecanoyl-phosphatidate cytidylyltransferase | 1,2-diisotetradecanoyl-sn-glycerol 3-phosphate + CTP → PPi + H+ + CDP-1,2-diisotetradecanoylglycerol | cytosol | 2.7.7.41 | WP_052233767.1 | -
10-methyl-3-oxo-dodecanoyl-ACP:NADP+ oxidoreductase | 10-methyl-3-oxo-dodecanoyl-ACP + NADPH + H+ ⇌ NADP + 10-methyl-3-hydroxy-dodecanoyl-ACP | cytosol | 1.1.1.0 | WP_047824794.1 | -
10-methyl-3-hydroxy-dodecanoyl-ACP hydro-lyase | 10-methyl-3-hydroxy-dodecanoyl-ACP ⇌ 10-methyl-trans-dodec-2-enoyl-ACP + H2O | cytosol | 4.2.1.0 | WP_052233773.1 | -
10-methyl-trans-dodec-2-enoyl-ACP:NAD+ oxidoreductase (A-specific) | NADH + H+ + 10-methyl-trans-dodec-2-enoyl-ACP → 10-methyl-dodecanoyl-ACP + NAD | cytosol | 1.3.1.0 | WP_047825515.1 | -
12-methyl-3-oxo-tridecanoyl-ACP:NADP+ oxidoreductase | 12-methyl-3-oxo-tridecanoyl-ACP + NADPH + H+ ⇌ 12-methyl-3-hydroxy-tridecanoyl-ACP + NADP | cytosol | 1.1.1.0 | WP_047824794.1 | -
isotetradecanoyl-lipoteichoic acid synthesis (n=24), linked, N-acetylglucosamine substituted | Isotetradecanoyllipoteichoic acid (n=24), linked, unsubstituted + 24 UDP-N-acetylglucosamine ⇌ Isotetradecanoyllipoteichoic acid (n=24), linked, N-acetyl-D-glucosamine + 24 UDP | cytosol | 2.7.8.- | WP_047825874.1 or WP_047821715.1 | -
polyphosphate kinase | ATP + PPi + H+ ⇌ ADP + Triphosphate | cytosol | 2.7.4.1 | WP_047822548.1 | -
Triphosphate phosphohydrolase | H2O + Triphosphate → Phosphate + PPi + 2 H+ | cytosol | 3.6.1.1, 3.6.1.25 | WP_047826866.1 | -
adenylate kinase (Inorganic triphosphate) | AMP + Triphosphate ⇌ ADP + PPi | cytosol | - | WP_047823308.1 | -
rxn42230_c0 | Reduced-Flavoproteins + 2 Cbi(II) + 2 ATP ⇌ Oxidized-Flavoproteins + 3 H+ + 2 Triphosphate + 2 Adenosyl cobinamide | cytosol | 2.5.1.17 | WP_052233559.1 or WP_052233559.1 | -
diacylglycerol kinase (n-C14:0) | 1,2-Diacyl-sn-glycerol ditetradecanoyl + ATP → ADP + 1,2-ditetradecanoyl-sn-glycerol 3-phosphate | cytosol | 2.7.1.107 | WP_109370456.1 | -
(S)-2-Aceto-2-hydroxybutanoate pyruvate-lyase (carboxylating) | 2-Oxobutyrate + 2-Hydroxyethyl-ThPP ⇌ TPP + 2-Aceto-2-hydroxybutanoate | cytosol | 2.2.1.6 | WP_047826308.1 and WP_047826309.1 | -
4-(phosphonooxy)threonine:NAD oxidoreductase | NAD + 4-(Phosphonooxy)-threonine → NADH + CO2 + 3-Amino-2-oxopropyl phosphate | cytosol | 1.1.1.262 | WP_047826786.1 | -
diacylglycerol kinase (n-C16:1) | 1,2-Diacyl-sn-glycerol dihexadec-9-enoyl + ATP → ADP + 1,2-dihexadec-9-enoyl-sn-glycerol 3-phosphate | cytosol | 2.7.1.107 | WP_109370456.1 | -
CDP-diacylglycerol synthetase (n-C16:1) | 1,2-dihexadec-9-enoyl-sn-glycerol 3-phosphate + CTP → PPi + H+ + CDP-1,2-dihexadec-9-enoylglycerol | cytosol | 2.7.7.41 | WP_052233767.1 | -
4-amino-4-deoxy-alpha-L-arabinopyranosyl ditrans,octacis-undecaprenyl phosphate:lipid IVA 4-amino-4-deoxy-beta-L-arabinopyranosyltransferase | Undecaprenyl phosphate alpha-L-Ara4N + Lipid IV(A) ⇌ (2Z,6Z,10Z,14Z,18Z,22Z,26Z,30Z,34E,38E)-3,7,11,15,19,23,27,31,35,39,43-undecamethyltetratetraconta-2,6,10,14,18,22,26,30,34,38,42-undecaen-1-yl phosphate + Lipid IIA | cytosol | 2.4.2.43 | WP_047823908.1 | -
rxn04132 | H2O + 5-Hydroxyisourate → CO2 + H+ + (R)-Allantoin | cytosol | - | - | -
rxn04133 | H2O + 5-Hydroxyisourate → CO2 + H+ + Allantoin | cytosol | - | - | -
O-Succinylbenzoyl-CoA 1,4-dihydroxy-2-naphthoate-lyase | Succinylbenzoyl-CoA → CoA + 1-4-Dihydroxy-2-naphthoate | cytosol | 4.1.3.36 | - | -
LPS heptose kinase I (LPS core synthesis) | ATP + heptosyl-heptosyl-kdo2-lipidA → phospho-heptosyl-heptosyl-kdo2-lipidA + ADP + 4 H+ | cytosol | - | - | -
heptosyltransferase III (LPS core synthesis) | ADP-L-glycero-D-manno-heptose + phospho-heptosyl-heptosyl-kdo2-lipidA → ADP + heptosyl-phospho-heptosyl-heptosyl-kdo2-lipidA | cytosol | - | - | -
LPS heptose kinase II (LPS core synthesis) | heptosyl-phospho-heptosyl-heptosyl-kdo2-lipidA + ATP → phospho-heptosyl-phospho-heptosyl-heptosyl-kdo2-lipidA + ADP + H+ | cytosol | - | - | -
3-deoxy-D-manno-octulosonic acid transferase III (LPS core biosynthesis) | CMP-KDO + phospho-heptosyl-phospho-heptosyl-heptosyl-kdo2-lipidA → CMP + H+ + kdo-phospho-heptosyl-phospho-heptosyl-heptosyl-kdo2-lipidA | cytosol | - | - | -
rhamnosyltransferase I (LPS core biosynthesis) | kdo-phospho-heptosyl-phospho-heptosyl-heptosyl-kdo2-lipidA + 4 H+ + dTDP-rhamnose → inner core oligosaccharide lipid A + dTDP | cytosol | - | - | -
glucosyltransferase I (LPS core synthesis) | UDP-glucose + inner core oligosaccharide lipid A → UDP + 4 H+ + glucosyl-inner core oligosaccharide lipid A | cytosol | - | - | -
galactosyltransferase I (LPS core synthesis) | glucosyl-inner core oligosaccharide lipid A + UDP-glucose → galactosyl-glucosyl-inner core oligosaccharide lipid A + UDP | cytosol | - | - | -
glucosyltransferase II (LPS core synthesis) | UDP-glucose + galactosyl-glucosyl-inner core oligosaccharide lipid A → UDP + glucosyl-galactosyl-glucosyl-inner core oligosaccharide lipid A | cytosol | - | - | -
glucosyltransferase III (LPS core synthesis) | glucosyl-galactosyl-glucosyl-inner core oligosaccharide lipid A + UDP-glucose → UDP + glucosyl-glucosyl-galactosyl-glucosyl-inner core oligosaccharide lipid A | cytosol | - | - | -
heptosyltransferase IV (LPS core synthesis) | glucosyl-glucosyl-galactosyl-glucosyl-inner core oligosaccharide lipid A + ADP-L-glycero-D-manno-heptose → ADP + core oligosaccharide lipid A | cytosol | - | - | -
Biotin synthase | H2O + ATP + 2 NAD + H2S + Dethiobiotin → 2 NADH + PPi + AMP + 3 H+ + BIOT | cytosol | - | - | -
1,4-alpha-glucan-branching enzyme | Phosphate + Glycogen → Glucose-1-phosphate + glycogen(n-1) | cytosol | - | - | -
riboflavin synthase alpha chain | 5-Amino-6--5-phosphoribitylaminouracil + 4--1-D-Ribitylamino-5-aminouracil → Phosphate + 2 6-7-Dimethyl-8--1-D-ribityllumazine | cytosol | - | - | -
3-oxoacyl-[acyl-carrier-protein] reductase | NADPH + H+ + 3-oxooctanoyl-acp → 3-hydroxyoctanoyl-acp + NADP | cytosol | - | - | -
3-hydroxyacyl-[acyl-carrier-protein] dehydrase | 3-hydroxyoctanoyl-acp → H2O + (2E)-Octenoyl-[acp] | cytosol | - | - | -
3-oxoacyl-[acyl-carrier-protein] reductase | NADPH + H+ + 3-Oxohexanoyl-[acp] → 3-hydroxyhexanoyl-acp + NADP | cytosol | - | - | -
3-hydroxyacyl-[acyl-carrier-protein] dehydrase | 3-hydroxyhexanoyl-acp → H2O + (2E)-Hexenoyl-[acp] | cytosol | - | - | -
3-oxoacyl-[acyl-carrier-protein] reductase | NADPH + H+ + 3-oxotetradecanoyl-acp → 3-hydroxytetradecanoyl-acp + NADP | cytosol | - | - | -
3-hydroxyacyl-[acyl-carrier-protein] dehydrase | 3-hydroxytetradecanoyl-acp → H2O + (2E)-Tetradecenoyl-[acp] | cytosol | - | - | -
3-oxoacyl-[acyl-carrier-protein] reductase | NADPH + H+ + 3-oxodecanoyl-acp → NADP + 3-hydroxydecanoyl-acp | cytosol | - | - | -
3-hydroxyacyl-[acyl-carrier-protein] dehydrase | 3-hydroxydecanoyl-acp → H2O + (2E)-Decenoyl-[acp] | cytosol | - | - | -
CYSTATHIONASE-RXN | H2O + (2R)-2-azaniumyl-4-{[(2R)-2-azaniumyl-2-carboxylatoethyl]sulfanyl}butanoate → L-Cysteine + L-Homoserine | cytosol | - | - | -
trehalose 6-phosphate:phosphate b-D-glucosyltransferase | Phosphate + Trehalose 6-phosphate → 6-O-phosphonato-alpha-D-glucopyranose + beta-D-Glucose 1-phosphate | cytosol | 2.4.1.216 | - | -
D-glucose-6-phosphate:NADP+ 1-oxidoreductase | NADP + 6-O-phosphonato-alpha-D-glucopyranose → NADPH + H+ + 6-phospho-D-glucono-1-5-lactone | cytosol | 1.1.1.49 | - | -
GLYCOLALD-DEHYDROG-RXN | NAD + Glycolaldehyde → NADH + Glycolate | cytosol | - | - | -
biotin-carboxyl-carrier-protein:carbon-dioxide ligase (ADP-forming) | H2CO3 + Holo-[carboxylase] + ATP → Carboxybiotin-carboxyl-carrier protein + ADP + Phosphate + H+ | cytosol | 6.3.4.14 | WP_047821673.1 and WP_047821671.1 | -
Acetyl-CoA:carbon-dioxide ligase (ADP-forming) | Acetyl-CoA + Carboxybiotin-carboxyl-carrier protein → Malonyl-CoA + Holo-[carboxylase] | cytosol | 6.4.1.2 | WP_047822318.1 and WP_047823868.1 | -